Membrane Lipid Metabolism in an organism or community that the file does not name
Subsystem of SRR9275002.asm1 (Gibbons-Lab/2021_microbiome_course_data), a genome-scale metabolic model of an organism or community that the file does not name. It holds 33 reactions and 4 genes.
The model file names no subsystems; reactions are grouped by the subsystem or pathway that their identifiers have in BiGG, VMH, KEGG or MetaCyc, so a group may be only a fragment of its pathway.

1. Acetyl-CoA C-acyltransferase (hexanoyl-CoA) (r), EC 2.3.1.9
   Acetyl-CoA + Hexanoyl-CoA (n-C6:0CoA) ⇌ 3-Oxooctanoyl-CoA + CoA  (cytosol)

2. 3-hydroxyacyl-CoA dehydrogenase (3-oxooctanoyl-CoA), EC 1.1.1.211, 1.1.1.35
   3-Oxooctanoyl-CoA + H+ + NADH ⇌ (S)-3-Hydroxyoctanoyl-CoA + NAD+  (cytosol)
   Genes: k141_41_71

3. 3-hydroxyacyl-CoA dehydratase (3-hydroxyoctanoyl-CoA), EC 4.2.1.17, 4.2.1.74
   (S)-3-Hydroxyoctanoyl-CoA ⇌ H2O + Trans-Oct-2-enoyl-CoA  (cytosol)
   Genes: k141_41_71

4. 3-hydroxyacyl-CoA dehydrogenase (3-oxooctanoyl-CoA), EC 1.1.1.211, 1.1.1.35
   (S)-3-Hydroxyoctanoyl-CoA + NAD+ → 3-Oxooctanoyl-CoA + H+ + NADH  (cytosol)
   Genes: k141_41_71

5. Acetyl-CoA carboxylase, EC 6.4.1.2
   Acetyl-CoA + ATP + Bicarbonate → ADP + H+ + Malonyl CoA + Phosphate  (cytosol)
   Genes: k141_77_204 or k141_77_205 or (k141_77_204 and k141_77_205)

6. Malonyl-CoA-ACP transacylase, EC 2.3.1.-, 2.3.1.0, 2.3.1.39, 2.3.1.85, 2.3.1.86
   Acyl carrier protein + Malonyl CoA ⇌ CoA + Malonyl-[acyl-carrier protein]  (cytosol)
   Genes: k141_77_203

7. Acyl-CoA dehydrogenase (decanoyl-CoA), EC 1.3.99.3
   Decanoyl-CoA (n-C10:0CoA) + FAD ⇌ Trans-Dec-2-enoyl-CoA + FADH2  (cytosol)

8. 3-hydroxyacyl-CoA dehydratase (3-hydroxydecanoyl-CoA), EC 4.2.1.17, 4.2.1.74
   (S)-3-Hydroxydecanoyl-CoA ⇌ Trans-Dec-2-enoyl-CoA + H2O  (cytosol)
   Genes: k141_41_71

9. 3-cis-2-trans-enoyl-CoA isomerase, EC 5.3.3.8
   Tetradecenoyl-CoA (n-C14:1CoA) ⇌ Trans-Tetradec-2-enoyl-CoA  (cytosol)
   Genes: k141_41_71

10. 3-hydroxyacyl-CoA dehydratase (3-hydroxytetradecanoyl-CoA), EC 4.2.1.17, 4.2.1.74
   (S)-3-Hydroxytetradecanoyl-CoA ⇌ H2O + Trans-Tetradec-2-enoyl-CoA  (cytosol)
   Genes: k141_41_71

11. 3-cis-2-trans-enoyl-CoA isomerase, EC 5.3.3.8
   Hexadecenoyl-CoA (n-C16:1CoA) ⇌ Trans-Hexadec-2-enoyl-CoA  (cytosol)
   Genes: k141_41_71

12. 3-hydroxyacyl-CoA dehydratase (3-hydroxyhexadecanoyl-CoA), EC 4.2.1.17, 4.2.1.74
   (S)-3-Hydroxyhexadecanoyl-CoA ⇌ H2O + Trans-Hexadec-2-enoyl-CoA  (cytosol)
   Genes: k141_41_71

13. 3-cis-2-trans-enoyl-CoA isomerase, EC 5.3.3.8
   Octadecenoyl-CoA (n-C18:1CoA) ⇌ Trans-Octadec-2-enoyl-CoA  (cytosol)
   Genes: k141_41_71

14. 3-hydroxyacyl-CoA dehydratase (3-hydroxyoctadecanoyl-CoA), EC 4.2.1.134, 4.2.1.17
   (S)-3-Hydroxyoctadecanoyl-CoA ⇌ H2O + Trans-Octadec-2-enoyl-CoA  (cytosol)
   Genes: k141_41_71

15. 3-hydroxyacyl-CoA dehydrogenase (3-hydroxyacyl-CoA dehydrogenase (3-oxovaleryl-CoA))
   3-Ocopentanoyl-CoA + H+ + NADH ⇌ 3-Hydroxypentoyl-CoA + NAD+  (cytosol)
   Genes: k141_41_71

16. 3-hydroxyacyl-CoA dehydratase (3-hydroxypentanoyl-CoA)
   3-Hydroxypentoyl-CoA ⇌ H2O + Pent-2-enoyl-CoA  (cytosol)
   Genes: k141_41_71

17. 3-hydroxyacyl-CoA dehydratase (3-hydroxybutanoyl-CoA), EC 4.2.1.150, 4.2.1.17, 4.2.1.55
   (S)-3-Hydroxybutanoyl-CoA ⇌ Crotonoyl-CoA + H2O  (cytosol)
   Genes: k141_41_71

18. 3-hydroxyacyl-CoA dehydratase (3-hydroxyhexanoyl-CoA), EC 4.2.1.17, 4.2.1.74
   (S)-3-Hydroxyhexanoyl-CoA ⇌ H2O + Trans-Hex-2-enoyl-CoA  (cytosol)
   Genes: k141_41_71

19. 3-hydroxyacyl-CoA dehydratase (3-hydroxydodecanoyl-CoA), EC 4.2.1.17, 4.2.1.74
   (S)-3-Hydroxydodecanoyl-CoA ⇌ Trans-Dodec-2-enoyl-CoA + H2O  (cytosol)
   Genes: k141_41_71

20. 3-hydroxyacyl-CoA dehydrogenase (acetoacetyl-CoA), EC 1.1.1.35
   Acetoacetyl-CoA + H+ + NADH ⇌ (S)-3-Hydroxybutanoyl-CoA + NAD+  (cytosol)
   Genes: k141_41_71

21. 3-hydroxyacyl-CoA dehydrogenase (acetoacetyl-CoA), EC 1.1.1.35
   (S)-3-Hydroxybutanoyl-CoA + NAD+ → Acetoacetyl-CoA + H+ + NADH  (cytosol)
   Genes: k141_41_71

22. 3-hydroxyacyl-CoA dehydrogenase (3-oxohexanoyl-CoA), EC 1.1.1.211, 1.1.1.35
   3-Oxohexanoyl-CoA + H+ + NADH ⇌ (S)-3-Hydroxyhexanoyl-CoA + NAD+  (cytosol)
   Genes: k141_41_71

23. 3-hydroxyacyl-CoA dehydrogenase (3-oxohexanoyl-CoA), EC 1.1.1.211, 1.1.1.35
   (S)-3-Hydroxyhexanoyl-CoA + NAD+ → 3-Oxohexanoyl-CoA + H+ + NADH  (cytosol)
   Genes: k141_41_71

24. 3-hydroxyacyl-CoA dehydrogenase (3-oxodecanoyl-CoA), EC 1.1.1.211, 1.1.1.35
   3-Oxodecanoyl-CoA + H+ + NADH ⇌ (S)-3-Hydroxydecanoyl-CoA + NAD+  (cytosol)
   Genes: k141_41_71

25. 3-hydroxyacyl-CoA dehydrogenase (3-oxodecanoyl-CoA), EC 1.1.1.211, 1.1.1.35
   (S)-3-Hydroxydecanoyl-CoA + NAD+ → 3-Oxodecanoyl-CoA + H+ + NADH  (cytosol)
   Genes: k141_41_71

26. 3-hydroxyacyl-CoA dehydrogenase (3-oxododecanoyl-CoA), EC 1.1.1.211, 1.1.1.35
   3-Oxododecanoyl-CoA + H+ + NADH ⇌ (S)-3-Hydroxydodecanoyl-CoA + NAD+  (cytosol)
   Genes: k141_41_71

27. 3-hydroxyacyl-CoA dehydrogenase (3-oxododecanoyl-CoA), EC 1.1.1.211, 1.1.1.35
   (S)-3-Hydroxydodecanoyl-CoA + NAD+ → 3-Oxododecanoyl-CoA + H+ + NADH  (cytosol)
   Genes: k141_41_71

28. 3-hydroxyacyl-CoA dehydrogenase (3-oxotetradecanoyl-CoA), EC 1.1.1.211, 1.1.1.35
   3-Oxotetradecanoyl-CoA + H+ + NADH ⇌ (S)-3-Hydroxytetradecanoyl-CoA + NAD+  (cytosol)
   Genes: k141_41_71

29. 3-hydroxyacyl-CoA dehydrogenase (3-oxotetradecanoyl-CoA), EC 1.1.1.211, 1.1.1.35
   (S)-3-Hydroxytetradecanoyl-CoA + NAD+ → 3-Oxotetradecanoyl-CoA + H+ + NADH  (cytosol)
   Genes: k141_41_71

30. 3-hydroxyacyl-CoA dehydrogenase (3-oxohexadecanoyl-CoA), EC 1.1.1.211, 1.1.1.35
   3-Oxohexadecanoyl-CoA + H+ + NADH ⇌ (S)-3-Hydroxyhexadecanoyl-CoA + NAD+  (cytosol)
   Genes: k141_41_71

31. 3-hydroxyacyl-CoA dehydrogenase (3-oxohexadecanoyl-CoA), EC 1.1.1.211, 1.1.1.35
   (S)-3-Hydroxyhexadecanoyl-CoA + NAD+ → 3-Oxohexadecanoyl-CoA + H+ + NADH  (cytosol)
   Genes: k141_41_71

32. 3-hydroxyacyl-CoA dehydrogenase (3-oxooctadecanoyl-CoA), peroxisomal, EC 1.1.1.35
   3-Oxooctadecanoyl-CoA + H+ + NADH ⇌ (S)-3-Hydroxyoctadecanoyl-CoA + NAD+  (cytosol)
   Genes: k141_41_71

33. 3-hydroxyacyl-CoA dehydrogenase (3-oxooctadecanoyl-CoA), EC 1.1.1.35
   (S)-3-Hydroxyoctadecanoyl-CoA + NAD+ → 3-Oxooctadecanoyl-CoA + H+ + NADH  (cytosol)
   Genes: k141_41_71

Genes: k141_77_204, k141_77_205, k141_41_71, k141_77_203